One subsystem of 997 (emmaatlls/git_repository_emma), a genome-scale metabolic model of an organism or community that the file does not name: 19 reactions and 4 genes.
The model file names no subsystems; reactions are grouped by the subsystem or pathway that their identifiers have in BiGG, VMH, KEGG or MetaCyc, so a group may be only a fragment of its pathway.

reaction | equation | compartment | EC | gene rule | PMID
1 Pyrroline 2 carboxylate cyclation | 5-Amino-2-oxopentanoate <-> 1-Pyrroline-2-carboxylate + H2O + H+ | cytosol | - | none (spontaneous) | -
Aminopeptidase  Ala His | L alaninylhistidine + H2O -> L-Alanine + L-Histidine | cytosol | - | HOBPFJ_00696 or HOBPFJ_04843 | -
Aminopeptidase  Ala Leu | L alaninylleucine + H2O -> L-Alanine + L-Leucine | cytosol | - | HOBPFJ_00696 or HOBPFJ_04843 | -
Hydrolysis of Leucylleucine in the small intestine for cellular uptake | H2O + Leucylleucine <-> 2 L-Leucine | cytosol | 3.4.13 | HOBPFJ_00696 or HOBPFJ_04843 | -
Aminopeptidase  Ala Thr | L alaninylthreonine + H2O -> L-Alanine + L-Threonine | cytosol | - | HOBPFJ_00696 or HOBPFJ_04843 | -
Aminopeptidase  Ala Trp | L alaninyltryptophan + H2O -> L-Alanine + L-Tryptophan | cytosol | - | HOBPFJ_00696 or HOBPFJ_04843 | -
Aminopeptidase  Gly Gln | L glycinylglutamine + H2O -> L-Glutamine + Glycine | cytosol | - | HOBPFJ_00696 or HOBPFJ_04843 | -
Aminopeptidase  Gly Glu | L glycinylglutamate + H2O -> L-Glutamate + Glycine | cytosol | - | HOBPFJ_00696 or HOBPFJ_04843 | -
Aminopeptidase  Gly Met | L Glycinylmethionine + H2O -> Glycine + L-Methionine | cytosol | - | HOBPFJ_00696 or HOBPFJ_04843 | -
Aminopeptidase  Gly Ser | L glycinylserine + H2O -> Glycine + L-Serine | cytosol | - | HOBPFJ_00696 or HOBPFJ_04843 | -
Aminopeptidase  His Gly | H2O + L histidinylglycine -> Glycine + L-Histidine | cytosol | - | HOBPFJ_00696 or HOBPFJ_04843 | -
Aminopeptidase  His His | H2O + L histidinylhistidine -> 2 L-Histidine | cytosol | - | HOBPFJ_00696 or HOBPFJ_04843 | -
Beta Alaninamide amidohydrolase | Beta Alaninamide + H2O -> Beta-Alanine + Ammonium | cytosol | - | HOBPFJ_01143 or HOBPFJ_04896 | -
Beta alanine L alanine dipeptidase | Beta alanylL alanine + H2O -> D-Alanine + L-Alanine | cytosol | - | HOBPFJ_01143 | -
Beta alanine beta alanine dipeptidase | Beta alanyl beta alanine + H2O -> 2 D-Alanine | cytosol | - | HOBPFJ_01143 | -
Beta alanine L glycine dipeptidase | Beta alanylL glycine + H2O -> D-Alanine + Glycine | cytosol | - | HOBPFJ_01143 | -
Beta alanine L leucine dipeptidase | Beta alanylL leucine + H2O -> D-Alanine + L-Leucine | cytosol | - | HOBPFJ_01143 | -
Hydrolysis of glycylycine for uptake | Glycylglycine + H2O -> 2 Glycine | cytosol | - | HOBPFJ_00696 or HOBPFJ_04843 | -
Hydrolysis of glycylphenylalanine | Glycylphenylalanine + H2O -> Glycine + L-Phenylalanine | cytosol | 3.4.11.2 | HOBPFJ_00696 or HOBPFJ_04843 | -

Subsystem: Alternate Carbon and Nitrogen source, Dipeptide Metabolism